Cardiolipin Biosynthesis CL(i-12:0/i-15:0/i-13:0/a-15:0) (SMP0052160, PW053068)

Organism: Homo sapiens
Category: Metabolite Pathway / Disease

Reactions and transport:
1. NADH + Dihydroxyacetone phosphate + Hydrogen Ion => NAD + Glycerol 3-phosphate; catalyst: Glycerol-3-phosphate dehydrogenase [NAD(+)], cytoplasmic (GPD1)
2. Isododecanoyl-CoA + Glycerol 3-phosphate => Coenzyme A + LPA(i-12:0/0:0); catalyst: Glycerol-3-phosphate acyltransferase 1, mitochondrial (GPAM)
3. LPA(i-12:0/0:0) + Isopentadecanoyl-CoA => Coenzyme A + PA(i-12:0/i-15:0); catalyst: 1-acyl-sn-glycerol-3-phosphate acyltransferase epsilon (AGPAT5)
4. Cytidine triphosphate + PA(i-12:0/i-15:0) => Pyrophosphate + CDP-DG(i-12:0/i-15:0); catalyst: Phosphatidate cytidylyltransferase 2 (CDS2); EC 2.7.7.41
5. Glycerol 3-phosphate + CDP-DG(i-12:0/i-15:0) => PGP(i-12:0/i-15:0) + Cytidine monophosphate; catalyst: CDP-diacylglycerol--glycerol-3-phosphate 3-phosphatidyltransferase, mitochondrial (PGS1); EC 2.7.8.5
6. PGP(i-12:0/i-15:0) + Water => PG(i-12:0/i-15:0) + Phosphate; catalyst: Phosphatidylglycerophosphatase and protein-tyrosine phosphatase 1 (PTPMT1)
7. PG(i-12:0/i-15:0) + CDP-DG(i-13:0/a-15:0) => Cytidine monophosphate + CL(i-12:0/i-15:0/i-13:0/a-15:0); catalyst: Cardiolipin synthase (CRLS1)

Linked pathways:
Glycolysis via Dihydroxyacetone phosphate

Proteins:
Phosphatidate cytidylyltransferase 2 (CDS2, O95674); Cardiolipin synthase (CRLS1, Q9UJA2); CDP-diacylglycerol--glycerol-3-phosphate 3-phosphatidyltransferase, mitochondrial (PGS1, Q32NB8); Glycerol-3-phosphate acyltransferase 1, mitochondrial (GPAM, Q9HCL2); Glycerol-3-phosphate dehydrogenase [NAD(+)], cytoplasmic (GPD1, P21695); Phosphatidylglycerophosphatase and protein-tyrosine phosphatase 1 (PTPMT1, Q8WUK0); 1-acyl-sn-glycerol-3-phosphate acyltransferase epsilon (AGPAT5, Q9NUQ2)

Metabolites:
CDP-DG(i-12:0/i-15:0); CDP-DG(i-13:0/a-15:0); CL(i-12:0/i-15:0/i-13:0/a-15:0); Coenzyme A; Cytidine monophosphate; Cytidine triphosphate; Dihydroxyacetone phosphate; Glycerol 3-phosphate; Hydrogen Ion; Isododecanoyl-CoA; Isopentadecanoyl-CoA; LPA(i-12:0/0:0); NAD; NADH; PA(i-12:0/i-15:0); PG(i-12:0/i-15:0); PGP(i-12:0/i-15:0); Phosphate; Pyrophosphate; Water

Description:
Cardiolipin (CL) is an important component of the inner mitochondrial membrane where it constitutes about 20% of the total lipid composition. It is essential for the optimal function of numerous enzymes that are involved in mitochondrial energy metabolism. (Wikipedia) Cardiolipin biosynthesis occurs mainly in the mitochondria, but there also exists an alternative synthesis route for CDP-diacylglycerol that takes place in the endoplasmic reticulum. This second route may supplement this pathway. All membrane-localized enzymes are coloured dark green in the image. First, dihydroxyacetone phosphate (or glycerone phosphate) from glycolysis is used by the cytosolic enzyme glycerol-3-phosphate dehydrogenase [NAD(+)] to synthesize sn-glycerol 3-phosphate. Second, the mitochondrial outer membrane enzyme glycerol-3-phosphate acyltransferase esterifies an acyl-group to the sn-1 position of sn-glycerol 3-phosphate to form 1-acyl-sn-glycerol 3-phosphate (lysophosphatidic acid or LPA). Third, the enzyme 1-acyl-sn-glycerol-3-phosphate acyltransferase converts LPA into phosphatidic acid (PA or 1,2-diacyl-sn-glycerol 3-phosphate) by esterifying an acyl-group to the sn-2 position of the glycerol backbone. PA is then transferred to the inner mitochondrial membrane to continue cardiolipin synthesis. Fourth, magnesium-dependent phosphatidate cytidylyltransferase catalyzes the conversion of PA into CDP-diacylglycerol. Fifth, CDP-diacylglycerol--glycerol-3-phosphate 3-phosphatidyltransferase synthesizes phosphatidylglycerophosphate (PGP). Sixth, phosphatidylglycerophosphatase and protein-tyrosine phosphatase dephosphorylates PGP to form phosphatidylglycerol (PG). Last, cardiolipin synthase catalyzes the synthesis of cardiolipin by transferring a phosphatidyl group from a second CDP-diacylglycerol to PG. It requires a divalent metal cation cofactor. Newly synthesized cardiolipins undergo remodeling, a process carried out by the enzyme tafazzin. A mutated tafazzin gene disrupts this post-synthetic remodeling and causes Barth syndrome (BTHS), an X-linked human disease (PMID: 16973164). BTHS patients seem to lack acyl specificity and consequently, many potential cardiolipin species can exist (PMID: 16226238).

References:
PMID 16678169, PMID 21173190, PMID 22409430, PMID 18238778, PMID 16460752, PMID 24549054, PMID 7772607, PMID 14702039, PMID 17974005